Rubiscoshunt, glycolysisI, gluconeogenesis, glycolysisIV(plantcytosol) in an organism or community that the file does not name
Subsystem of PlantCoreMetabolism v2.0.0 (cropsinsilico/tissue-specific-FBA-models), a genome-scale metabolic model of an organism or community that the file does not name. It holds 4 reactions.

- 3-Phosphoglycerate <-> 2-PG in the plastid. 3PGAREARR-RXN:Phosphoglycerate mutase (EC 5.4.2.1), no gene assigned.
- 2-PG <-> H2O + PHOSPHO-ENOL-PYRUVATE in the plastid. 2PGADEHYDRAT-RXN:Phosphopyruvate hydratase (EC 4.2.1.11), no gene assigned.
- 3-Phosphoglycerate <-> 2-PG in the cytoplasm. 3PGAREARR-RXN:Phosphoglycerate mutase (EC 5.4.2.1), no gene assigned.
- 2-PG <-> H2O + PHOSPHO-ENOL-PYRUVATE in the cytoplasm. 2PGADEHYDRAT-RXN:Phosphopyruvate hydratase (EC 4.2.1.11), no gene assigned.